Skeletal Muscle ['T1(81436)'] (ACabbia/tissueModels-distance): Heme Biosynthesis
Organism: an organism or community that the file does not name
5 reactions and 3 genes.
The model file names no subsystems; reactions are grouped by the subsystem or pathway that their identifiers have in BiGG, VMH, KEGG or MetaCyc, so a group may be only a fragment of its pathway.

- L-ascorbate + 2 iron(3+) → dehydroascorbide(1-) + 2 iron(2+) + 2 proton in the extracellular space. Fe(III) reduction (ascorbate), encoded by HGNC:20797.
- 5-aminolevulinic acid [cytoplasm] ⇌ 5-aminolevulinic acid [mitochondrion]. 5-Aminolevulinate mitochondrial transport, no gene assigned.
- protoporphyrinogen(2-) [cytoplasm] ⇌ protoporphyrinogen(2-) [mitochondrion]. protoporphyrinogen IX mitochondrial transport, no gene assigned.
- 3 dioxygen + 2 protoporphyrinogen(2-) → 6 water + 2 protoporphyrinate in the mitochondrion. protoporphyrinogen oxidase, mitochondrial (EC 1.3.3.4), encoded by HGNC:9280.
- iron(2+) + protoporphyrinate → 2 proton + ferroheme b in the mitochondrion. Ferrochelatase, mitochondrial (EC 4.99.1.1), encoded by HGNC:3647.

Genes: HGNC:3647, HGNC:20797, HGNC:9280